Ubiquinone and other terpenoid-quinone biosynthesis in Ralstonia pickettii 12J
Subsystem of AGORA2 Ralstonia pickettii 12J, a genome-scale metabolic model of Ralstonia pickettii 12J, version 2.01. It holds 22 reactions and 8 genes.

1. oxidoreductase (2OMMBOX), EC 1.14.13.-
   2-Octaprenyl-3-methyl-6-methoxy-1,4-benzoquinone + NADPH + O2 → H2O + NADP+ + 2-Octaprenyl-3-methyl-5-hydroxy-6-methoxy-1,4-benzoquinone  (cytosol)
   Genes: RPIC_RS15475
   MetaNetX MNXR60025

2. 3-demethylubiquinone-9 3-o-methyltransferase (DMQMT2), EC 2.1.1.64
   S-Adenosyl-L-methionine + 2-Octaprenyl-3-methyl-5-hydroxy-6-methoxy-1,4-benzoquinone ⇌ S-Adenosyl-L-homocysteine + Ubiquinone-8  (cytosol)
   Genes: RPIC_RS03760
   MetaNetX MNXR85363

3. S-adenosylmethione:2-demthylmenaquinone methyltransferase (menaquinone 7), reversed (AMMQT7rev), EC 2.1.1.163
   S-Adenosyl-L-homocysteine + H+ + Menaquinone 7 → 2-Demethylmenaquinone 7 + S-Adenosyl-L-methionine  (cytosol)
   MetaNetX MNXR81103

4. 1,4-dihydroxy-2-naphthoate polyprenyltransferase (DHNAOT7), EC 2.5.1.74
   2-Demethylmenaquinone 7 + CO2 + NADH + Diphosphate → 1,4-Dihydroxy-2-naphthoate + all-trans-Heptaprenyl diphosphate + NAD+  (cytosol)
   MetaNetX MNXR79883

5. 1,4-dihydroxy-2-naphthoate octaprenyltransferase (DHNAOT4), EC 2.5.1.74
   1,4-Dihydroxy-2-naphthoate + H+ + all-trans-Octaprenyl diphosphate → 2-Demethylmenaquinol 8 + CO2 + Diphosphate  (cytosol)
   MetaNetX MNXR55224

6. S-adenosylmethione:2-demthylmenaquinole methyltransferase (menaquinone 8) (AMMQLT8), EC 2.1.1.163
   2-Demethylmenaquinol 8 + S-Adenosyl-L-methionine → S-Adenosyl-L-homocysteine + H+ + Menaquinol 8  (cytosol)
   MetaNetX MNXR710

7. 3-Dimethylubiquinonol 3-methyltransferase (DMQMT), EC 2.1.1.64
   2-Octaprenyl-3-methyl-5-hydroxy-6-methoxy-1,4-benzoquinol + S-Adenosyl-L-methionine → S-Adenosyl-L-homocysteine + H+ + Ubiquinol-8  (cytosol)
   MetaNetX MNXR1632

8. 2-octaprenyl-6-hydroxyphenol methylase (OHPHM), EC 2.1.1.222, 2.1.1.64
   2-Octaprenyl-6-hydroxyphenol + S-Adenosyl-L-methionine → 2-Octaprenyl-6-methoxyphenol + S-Adenosyl-L-homocysteine + H+  (cytosol)
   Genes: RPIC_RS03760
   MetaNetX MNXR3953

9. 2-octaprenyl-6-methoxyphenol hydroxylase (2OMPHH), EC 1.14.13.-
   2-Octaprenyl-6-methoxyphenol + O2 → 2-Octaprenyl-6-methoxy-1,4-benzoquinone + H2O  (cytosol)
   Genes: RPIC_RS01885
   MetaNetX MNXR80794

10. 2-octaprenyl-6-methoxyphenol hydroxylase (anaerobic) (OMPHHX3), EC 1.14.13.-
   2-Octaprenyl-6-methoxyphenol + 2 ATP + 3 H2O + NAD+ → 2-Octaprenyl-6-methoxy-1,4-benzoquinol + 2 ADP + 3 H+ + NADH + 2 phosphate  (cytosol)

11. 2-Octaprenyl-6-methoxy-benzoquinol methylase (OMBZLM), EC 2.1.1.201
   2-Octaprenyl-6-methoxy-1,4-benzoquinol + S-Adenosyl-L-methionine → 2-Octaprenyl-3-methyl-6-methoxy- 1,4-benzoquinol + S-Adenosyl-L-homocysteine + H+  (cytosol)
   MetaNetX MNXR69584

12. 2-Octaprenyl-3-methyl-6-methoxy-1,4-benzoquinol hydroxylase (anaerobic) (OMMBLHX3), EC 1.14.13.-
   2-Octaprenyl-3-methyl-6-methoxy- 1,4-benzoquinol + 2 ATP + 3 H2O + NAD+ → 2-Octaprenyl-3-methyl-5-hydroxy-6-methoxy-1,4-benzoquinol + 2 ADP + 3 H+ + NADH + 2 phosphate  (cytosol)
   MetaNetX MNXR69587

13. Chorismate pyruvate lyase (CHRPL), EC 4.1.3.40
   chorismate → 4-hydroxybenzoate + Pyruvate  (cytosol)
   Genes: RPIC_RS14895
   MetaNetX MNXR1161

14. Hydroxybenzoate octaprenyltransferase (HBZOPT), EC 2.5.1.39
   4-hydroxybenzoate + all-trans-Octaprenyl diphosphate → 3-Octaprenyl-4-hydroxybenzoate + Diphosphate  (cytosol)
   Genes: RPIC_RS14395
   MetaNetX MNXR55621

15. Octaprenyl-hydroxybenzoate decarboxylase (OPHBDC), EC 4.1.1.-
   3-Octaprenyl-4-hydroxybenzoate + H+ → 2-Octaprenylphenol + CO2  (cytosol)
   Genes: RPIC_RS03210 or RPIC_RS15555
   MetaNetX MNXR3978

16. R04987 (NOPHMO), EC 1.14.13.-
   2-Octaprenylphenol + H+ + NADPH + O2 → 2-Octaprenyl-6-hydroxyphenol + H2O + NADP+  (cytosol)
   Genes: RPIC_RS01645
   MetaNetX MNXR15867

17. 2-Octaprenylphenol hydroxylase (anaerobic) (OPHHX3)
   2-Octaprenylphenol + 2 ATP + 3 H2O + NAD+ → 2-Octaprenyl-6-hydroxyphenol + 2 ADP + 3 H+ + NADH + 2 phosphate  (cytosol)
   MetaNetX MNXR3981

18. 2 succinyl 6 hydroxy 2 4 cyclohexadiene 1 carboxylate synthase (2S6HCC), EC 4.2.99.20, 2.2.1.9
   2-Oxoglutarate + H+ + Isochorismate ⇌ 2-Succinyl-6-hydroxy-2,4-cyclohexadiene-1-carboxylate + CO2 + Pyruvate  (cytosol)
   MetaNetX MNXR27537

19. O-succinylbenzoate-CoA synthase (SUCBZS), EC 4.2.1.-
   2-Succinyl-6-hydroxy-2,4-cyclohexadiene-1-carboxylate → H2O + o-Succinylbenzoate  (cytosol)
   MetaNetX MNXR4945

20. o-succinylbenzoate-CoA ligase (SUCBZL), EC 6.2.1.26
   ATP + CoA + o-Succinylbenzoate → AMP + Diphosphate + O-Succinylbenzoyl-CoA  (cytosol)
   MetaNetX MNXR4944

21. naphthoate synthase (NPHS), EC 4.1.3.36
   O-Succinylbenzoyl-CoA → CoA + 1,4-Dihydroxy-2-naphthoate  (cytosol)
   MetaNetX MNXR3857

22. isochorismate synthase (ICHORS), EC 5.4.99.6
   chorismate ⇌ Isochorismate  (cytosol)
   MetaNetX MNXR3070

Genes: RPIC_RS15475, RPIC_RS01885, RPIC_RS14895, RPIC_RS03760, RPIC_RS14395, RPIC_RS01645, RPIC_RS03210, RPIC_RS15555